One subsystem of 450.90 (emmamglass/PATHGENN), a genome-scale metabolic model of Legionella longbeachae: 3 reactions and 9 genes.
The model file names no subsystems; reactions are grouped by the subsystem or pathway that their identifiers have in BiGG, VMH, KEGG or MetaCyc, so a group may be only a fragment of its pathway.
Gene identifiers with a prefix, such as pola:BXQ17_06285, appear to be sequence matches in KEGG and can belong to other species.

1. rxn07573, EC 1.1.1.-
   3-Oxostearoyl-CoA + NADPH + H+ ⇌ 3-Hydroxystearoyl-CoA + NADP  (cytosol)
   Genes: pola:BXQ17_06285 or llo:LLO_2608 or fbr:FBFL15_0423 or mcw:A8L33_07750 or pnp:IJ22_31960 or smr:Smar_0677 or bam:Bamb_5034 or llo:LLO_1483

2. rxn07725, EC 4.2.1.-
   (6Z,9Z,12Z,15Z,18Z,21Z)-3-Hydroxytetracosahexa-6,9,12,15,18,21- enoyl-CoA ⇌ (2E,6Z,9Z,12Z,15Z,18Z,21Z)-Tetracosahepta-2,6,9,12,15,18,21-enoyl- CoA + H2O  (cytosol)
   Genes: llo:LLO_1816

3. rxn07741, EC 4.2.1.-
   (6Z,9Z,12Z,15Z,18Z)-3-Hydroxytetracosapenta-6,9,12,15,18-enoyl-CoA ⇌ (2E,6Z,9Z,12Z,15Z,18Z)-Tetracosahexa-2,6,9,12,15,18-enoyl-CoA + H2O  (cytosol)
   Genes: llo:LLO_1816

Subsystem: Biosynthesis of unsaturated fatty acids